One subsystem of AGORA2 Helicobacter pylori R055a, a genome-scale metabolic model of Helicobacter pylori R055a, version 2.01: 19 reactions and 16 genes.
Reactions are grouped by the subsystem they have in other AGORA2 strains.

1. arabinose isomerase, EC 5.3.1.3
   D-Arabinose <-> D-ribulose  (cytoplasm)

2. D-ribulokinase (reversible), EC 2.7.1.16, 2.7.1.47
   ATP + D-ribulose <-> ADP + H+ + D-ribulose 5-phosphate(2-)  (cytoplasm)
   Genes: OUQ_RS03795 or WP_001228590.1

3. Ribulose 5-Phosphate 3-Epimerase, EC 5.1.3.1
   D-ribulose 5-phosphate(2-) <-> D-xylulose 5-phosphate(2-)  (cytoplasm)
   Genes: OUQ_RS02985 or WP_000861475.1

4. D-xylulose-5-phosphate:thiamin diphosphate glycolaldehydetransferase
   H+ + Thiamine diphosphate + D-xylulose 5-phosphate(2-) <-> alpha,beta-Dihydroxyethyl-ThDP + Glyceraldehyde 3-phosphate  (cytoplasm)
   Genes: WP_001915996.1

5. Transaldolase, EC 2.2.1.2
   Glyceraldehyde 3-phosphate + Sedoheptulose 7-phosphate <-> D-Erythrose 4-phosphate + D-Fructose 6-phosphate  (cytoplasm)
   Genes: 1145117.3.47_41.peg

6. Sedoheptulose 1,7-bisphosphate D-glyceraldehyde-3-phosphate-lyase, EC 4.1.2.13
   Sedoheptulose 1,7-bisphosphate <-> Dihydroxyacetone phosphate + D-Erythrose 4-phosphate  (cytoplasm)
   Genes: OUQ_RS04140

7. Transketolase, EC 2.2.1.1
   D-Erythrose 4-phosphate + D-xylulose 5-phosphate(2-) <-> D-Fructose 6-phosphate + Glyceraldehyde 3-phosphate  (cytoplasm)
   Genes: 1145117.3.657_42.peg

8. Transketolase, EC 2.2.1.1
   alpha-D-Ribose 5-phosphate + D-xylulose 5-phosphate(2-) <-> Glyceraldehyde 3-phosphate + Sedoheptulose 7-phosphate  (cytoplasm)
   Genes: 1145117.3.657_42.peg

9. Ribose-5-Phosphate Isomerase, EC 5.3.1.6
   alpha-D-Ribose 5-phosphate <-> D-ribulose 5-phosphate(2-)  (cytoplasm)
   Genes: 1145117.3.854_40.peg

10. beta-D-Glucose-6-phosphateNADP+ 1-oxoreductase, EC 1.1.1.49
   beta-D-glucose 6-phosphate + NADP+ <-> 6-phospho-D-glucono-1,5-lactone + H+ + NADPH  (cytoplasm)
   Genes: 1145117.3.1242_46.peg

11. Glucose 6-Phosphate Dehydrogenase, EC 1.1.1.363, 1.1.1.49
   D-Glucose 6-phosphate + NADP+ <-> 6-phospho-D-glucono-1,5-lactone + H+ + NADPH  (cytoplasm)
   Genes: 1145117.3.1242_46.peg

12. 6-Phosphogluconolactonase, EC 3.1.1.31
   6-phospho-D-glucono-1,5-lactone + H2O -> 6-Phospho-D-gluconate + H+  (cytoplasm)
   Genes: 1145117.3.1243_31.peg

13. 6-phosphogluconate dehydratase, EC 4.2.1.12
   6-Phospho-D-gluconate -> 2-Dehydro-3-deoxy-D-gluconate 6-phosphate + H2O  (cytoplasm)
   Genes: 1145117.3.1241_2.peg

14. 2-dehydro-3-deoxy-phosphogluconate aldolase, EC 4.1.2.14
   2-Dehydro-3-deoxy-D-gluconate 6-phosphate -> Glyceraldehyde 3-phosphate + Pyruvate  (cytoplasm)

15. Glucose dehydrogenase (ubiquinone-8 as acceptor), periplasmatic
   D-glucose [periplasm] + H2O [periplasm] + Ubiquinone-8 [cytoplasm] -> D-gluconate [periplasm] + H+ [periplasm] + Ubiquinol-8 [cytoplasm]

16. gluconokinase, EC 2.7.1.12
   ATP + D-gluconate -> 6-Phospho-D-gluconate + ADP + H+  (cytoplasm)

17. Phosphopentomutase, EC 5.4.2.-, 5.4.2.2, 5.4.2.7
   alpha-D-Ribose 1-phosphate <-> alpha-D-Ribose 5-phosphate  (cytoplasm)
   Genes: WP_001172171.1 or OUQ_RS08915

18. Phosphoribosylpyrophosphate Synthetase, EC 2.7.6.1
   ATP + alpha-D-Ribose 5-phosphate <-> AMP + H+ + 5-Phospho-alpha-D-ribose 1-diphosphate  (cytoplasm)
   Genes: OUQ_RS07000 or WP_001863453.1

19. 2-Deoxy-D-Ribose 1-Phosphate 1, 5-Phosphomutase Ec:5.4.2.7
   2-Deoxy-D-ribose 1-phosphate <-> 2-deoxy-D-ribose 5-phosphate(2-)  (cytoplasm)
   Genes: WP_001172171.1 or OUQ_RS08915

Subsystem: Pentose phosphate pathway